A KEGG organism pathway
Organism: Stenotrophomonas maltophilia D457 (Prokaryotes > Bacteria > other Gammaproteobacteria > Stenotrophomonas)
Projected from a reference pathway through KEGG orthologs, so not all of it need apply to this organism.

[Reactions]
Trinitrotoluene => 4-Hydroxylamino-2,6-dinitrotoluene. Trinitrotoluene + 2 NADPH + 2 H+ <=> 4-Hydroxylamino-2,6-dinitrotoluene + 2 NADP+ + H2O (R08014, EC 1.-.-.-). Catalysed by N-ethylmaleimide reductase: SMD_2615, SMD_3580.
Trinitrotoluene => 4-Hydroxylamino-2,6-dinitrotoluene. Trinitrotoluene + 2 NADH + 2 H+ <=> 4-Hydroxylamino-2,6-dinitrotoluene + 2 NAD+ + H2O (R08017, EC 1.-.-.-). Catalysed by N-ethylmaleimide reductase: SMD_2615, SMD_3580.
Trinitrotoluene => 2-Hydroxylamino-4,6-dinitrotoluene. Trinitrotoluene + 2 NADH + 2 H+ <=> 2-Hydroxylamino-4,6-dinitrotoluene + 2 NAD+ + H2O (R08042, EC 1.-.-.-). Catalysed by N-ethylmaleimide reductase: SMD_2615, SMD_3580.

[Compounds on the reference map, across all species]
4-Cresol; (S)-Methylmalonate semialdehyde; 2,4-Dinitrotoluene; 2,4-Diaminotoluene; Trinitrotoluene; 4-Hydroxylamino-2,6-dinitrotoluene; 2-Hydroxylamino-4,6-dinitrotoluene; 4-Amino-2,6-dinitrotoluene; 2-Amino-4,6-dinitrotoluene; 2,4-Diamino-6-nitrotoluene; 2,6-Diamino-4-nitrotoluene; 2-Amino-4-nitrotoluene; 2,4-Diamino-6-hydroxylaminotoluene; 2,4,6-Triaminotoluene; 2,4,6-Trihydroxytoluene; 2,4-Dihydroxylamino-6-nitrotoluene; 4-Amino-2-hydroxylamino-6-nitrotoluene; 4,4',6,6'-Tetranitro-2,2'-azoxytoluene; 2,4',6,6'-Tetranitro-2',4-azoxytoluene; 2,2',6,6'-Tetranitro-4,4'-azoxytoluene; 2-Amino-5-hydroxyl-4-hydroxylamino-6-nitrotoluene; 4-Acetamido-2-amino-6-nitrotoluene; 4-Methyl-5-nitrocatechol; 2-Hydroxy-5-methylquinone; 2,4,5-Trihydroxytoluene; cis,cis-2,4-Dihydroxy-5-methyl-6-oxo-2,4-hexadienoate; 4-Amino-2-nitrotoluene

The pathway described above: Nitrotoluene degradation - Stenotrophomonas maltophilia D457
KEGG pathway smz00633
Class: Metabolism > Xenobiotics biodegradation and metabolism

[Related pathways]
Valine, leucine and isoleucine degradation; Toluene degradation
